Cysteine and methionine metabolism in Veillonella parvula
Subsystem of 29466.62 (emmamglass/Bacterial_Pathogens_GENRE_Database), a genome-scale metabolic model of Veillonella parvula. It holds 30 reactions and 39 genes.
The model file names no subsystems; reactions are grouped by the subsystem or pathway that their identifiers have in BiGG, VMH, KEGG or MetaCyc, so a group may be only a fragment of its pathway.
Gene identifiers with a prefix, such as vpr:Vpar_0142, appear to be sequence matches in KEGG and can belong to other species.

reaction | equation | compartment | EC | gene rule | PMID
Serine Acetyltransferase | L-Serine + Acetyl-CoA <-> O-Acetyl-L-serine + CoA | cytosol | 2.3.1.30 | vpr:Vpar_0142 or tte:TTE2316 | -
Cysteine Synthase | H2S + O-Acetyl-L-serine -> Acetate + L-Cysteine | cytosol | 2.5.1.47, 2.5.1.65 | vpr:Vpar_1580 or vpr:Vpar_0141 | -
L-Cysteine Hydrogen-Sulfide-Lyase (Deaminating; Pyruvate-Forming) | H2O + L-Cysteine -> NH3 + Pyruvate + H+ + H2S | cytosol | 4.1.99.1, 4.4.1.1, 4.4.1.28 | vpr:Vpar_1720 or mvu:Metvu_0638 or fpe:Ferpe_0257 or ebv:F0358_05765 or vpr:Vpar_0267 | -
3-Mercaptopyruvate:cyanide sulfurtransferase | Mercaptopyruvate + Sulfite <-> Pyruvate + H2S2O3 | cytosol | 2.8.1.2 | ipo:Ilyop_2771 or vpr:Vpar_1555 | -
L-Cystine L-Cysteine-Lyase (Deaminating) | L-Cystine + H2O <-> Thiocysteine + NH3 + Pyruvate | cytosol | 4.4.1.1, 4.4.1.8 | vpr:Vpar_1720 or fpe:Ferpe_0257 or ebv:F0358_05765 or vpr:Vpar_0267 | -
O-Acetyl-L-Homoserine:Hydrogen Sulfide S-(3-Amino-3-Carboxypropyl)Transferase | H2S + O-Acetyl-L-homoserine -> Acetate + Homocysteine | cytosol | 2.5.1.49, 4.2.99.10 | bko:CKF48_03020 or tpi:TREPR_0229 or vpr:Vpar_0269 | -
5-Methyltetrahydrofolate:L-homocysteine S-methyltransferase | Homocysteine + 5-Methyltetrahydrofolate <-> L-Methionine + Tetrahydrofolate | cytosol | 2.1.1.13 | eel:EUBELI_01383 or daa:AKL17_2636 or vpr:Vpar_1850 | -
2-keto-4-methylthiobutyrate transamination | 4-methylthio 2-oxobutyrate + L-Glutamate <-> 2-Oxoglutarate + L-Methionine | cytosol | 2.6.1.5, 2.6.1.57 | vpr:Vpar_1105 or mdv:C5Q96_00430 | -
L-Cysteate:2-oxoglutarate aminotransferase | L-Cysteate + 2-Oxoglutarate <-> L-Glutamate + 3-Sulfopyruvate | cytosol | 2.6.1.1 | vpr:Vpar_0075 | -
3-Sulfino-L-Alanine:2-Oxoglutarate Aminotransferase | 3-Sulfinoalanine + 2-Oxoglutarate <-> 3-Sulfinopyruvate + L-Glutamate | cytosol | 2.6.1.1 | vpr:Vpar_0075 | -
CGT | L-Glutamate + Mercaptopyruvate <-> 2-Oxoglutarate + L-Cysteine | cytosol | 2.6.1.1, 2.6.1.3 | vpr:Vpar_0075 | -
O-Acetyl-L-Homoserine Succinate-Lyase (Adding Cysteine) | L-Cysteine + O-Acetyl-L-homoserine -> Acetate + H+ + Cystathionine | cytosol | 2.5.1.48 | vpr:Vpar_0266 | -
O-Succinylhomoserine (Thiol)-Lyase | L-Cysteine + O-Succinyl-L-homoserine -> Succinate + H+ + (2R)-2-azaniumyl-4-{[(2R)-2-azaniumyl-2-carboxylatoethyl]sulfanyl}butanoate | cytosol | 2.5.1.48, 4.2.99.9 | vpr:Vpar_0266 | -
Beta-cystathionase | (2R)-2-azaniumyl-4-{[(2R)-2-azaniumyl-2-carboxylatoethyl]sulfanyl}butanoate + H2O -> NH3 + Pyruvate + Homocysteine | cytosol | 4.4.1.8 | vpr:Vpar_1720 or fpe:Ferpe_0257 or ebv:F0358_05765 or vpr:Vpar_0267 | -
5-Methyltetrahydropteroyltriglutamate---Homocysteine S-Methyltransferase | Homocysteine + 5-Methyltetrahydropteroyltri-L-glutamate -> L-Methionine + Tetrahydropteroyltri-L-glutamate | cytosol | 2.1.1.14 | vpr:Vpar_0623 | -
Methionine Adenosyltransferase | H2O + ATP + L-Methionine -> Phosphate + PPi + S-Adenosyl-L-methionine + H+ | cytosol | 2.5.1.6 | vpr:Vpar_0845 | -
Adenosylmethionine Decarboxylase | S-Adenosyl-L-methionine + H+ -> CO2 + S-Adenosylmethioninamine | cytosol | 4.1.1.50 | vpr:Vpar_0438 or vat:B7L28_05010 | -
Putrescine Aminopropyltransferase | Putrescine + S-Adenosylmethioninamine <-> 5-Methylthioadenosine + Spermidine + H+ | cytosol | 2.5.1.16 | vpr:Vpar_1369 | -
S-Adenosylmethioninamine:Spermidine 3-Aminopropyltransferase | Spermine + H+ + 5-Methylthioadenosine <-> Spermidine + S-Adenosylmethioninamine | cytosol | 2.5.1.16, 2.5.1.22 | vpr:Vpar_1369 | -
DNA (cytosine-5-)-methyltransferase | DNA cytosine + S-Adenosyl-L-methionine <-> DNA 5-methylcytosine + S-Adenosyl-homocysteine + H+ | cytosol | 2.1.1.37 | ank:AnaeK_3948 or vpr:Vpar_0184 or dsw:QR90_05065 | -
ADENOSYLHOMOCYSTEINASE-RXN | H2O + S-Adenosyl-homocysteine <-> Homocysteine + Adenosine | cytosol | 3.3.1.1 | vpr:Vpar_0947 | -
S-Adenosyl-L-methionine:L-homocysteine S-methyltransferase | S-Adenosyl-L-methionine + Homocysteine -> S-Adenosyl-homocysteine + L-Methionine + H+ | cytosol | 2.1.1.10 | vpr:Vpar_0359 | -
(R)-2-hydroxyacid:NAD+ oxidoreductase | (2R)-3-Sulfolactate + NAD <-> 3-Sulfopyruvate + NADH + H+ | cytosol | 1.1.1.272, 1.1.1.337 | rum:CK1_23260 | -
Homoserine O-Succinyltransferase | L-Homoserine + Succinyl-CoA -> O-Succinyl-L-homoserine + CoA | cytosol | 2.3.1.46 | vpr:Vpar_0268 | -
METBALT-RXN | H2O + O-Succinyl-L-homoserine -> NH3 + Succinate + H+ + 2-Oxobutyrate | cytosol | 2.5.1.48, 4.3.1.- | vpr:Vpar_0266 | -
Acetyl-CoA:L-homoserine O-acetyltransferase | Acetyl-CoA + L-Homoserine -> O-Acetyl-L-homoserine + CoA | cytosol | 2.3.1.31 | vpr:Vpar_0268 | -
3-Mercaptolactate:NAD+ oxidoreductase | 3-Mercaptolactate + NAD <-> NADH + H+ + Mercaptopyruvate | cytosol | 1.1.1.27 | vpr:Vpar_0498 | -
L-Serine hydro-lyase (deaminating) | L-Serine <-> Dehydroalanine + H2O | cytosol | 4.3.1.17 | vpr:Vpar_1523 or vpr:Vpar_1522 | -
5-Methylthio-5-deoxy-D-ribose-1-phosphate ketol-isomerase | methylthioribose-1-phosphate <-> methylthioribulose-1-phosphate | cytosol | 5.3.1.23 | vpr:Vpar_0948 | -
S-Methyl-5'-Thioadenosine:Phosphate S-Methyl-5-Thio-Alpha-D-Ribosyl-Transferase | methylthioribose-1-phosphate + Adenine -> Phosphate + 5-Methylthioadenosine | cytosol | 2.4.2.28 | thep:DYI95_005460 or vpr:Vpar_0949 | -

Genes: ipo:Ilyop_2771, vpr:Vpar_1555, vpr:Vpar_0142, tte:TTE2316, eel:EUBELI_01383, daa:AKL17_2636, vpr:Vpar_1850, vpr:Vpar_0268, bko:CKF48_03020, tpi:TREPR_0229, vpr:Vpar_0269, vpr:Vpar_1369, vpr:Vpar_0498, vpr:Vpar_0623, vpr:Vpar_1580, vpr:Vpar_0141, vpr:Vpar_0438, vat:B7L28_05010, vpr:Vpar_1720, mvu:Metvu_0638, fpe:Ferpe_0257, ebv:F0358_05765, vpr:Vpar_0267, ank:AnaeK_3948, vpr:Vpar_0184, dsw:QR90_05065, vpr:Vpar_0359, rum:CK1_23260, vpr:Vpar_1523, vpr:Vpar_1522, vpr:Vpar_1105, mdv:C5Q96_00430, vpr:Vpar_0947, vpr:Vpar_0948, thep:DYI95_005460, vpr:Vpar_0949, vpr:Vpar_0845, vpr:Vpar_0266, vpr:Vpar_0075